Cardiolipin Biosynthesis CL(a-13:0/16:0/i-24:0/a-25:0) (SMP0234876)

Organism: Homo sapiens
Category: Metabolite Pathway / Metabolic

Summary
Cardiolipin (CL) is an important component of the inner mitochondrial membrane where it constitutes about 20% of the total lipid composition. It is essential for the optimal function of numerous enzymes that are involved in mitochondrial energy metabolism (Wikipedia). Cardiolipin biosynthesis occurs mainly in the mitochondria, but there also exists an alternative synthesis route for CDP-diacylglycerol that takes place in the endoplasmic reticulum. This second route may supplement this pathway. All membrane-localized enzymes are coloured dark green in the image. First, dihydroxyacetone phosphate (or glycerone phosphate) from glycolysis is used by the cytosolic enzyme glycerol-3-phosphate dehydrogenase [NAD(+)] to synthesize sn-glycerol 3-phosphate. Second, the mitochondrial outer membrane enzyme glycerol-3-phosphate acyltransferase esterifies an acyl-group to the sn-1 position of sn-glycerol 3-phosphate to form 1-acyl-sn-glycerol 3-phosphate (lysophosphatidic acid or LPA). Third, the enzyme 1-acyl-sn-glycerol-3-phosphate acyltransferase converts LPA into phosphatidic acid (PA or 1,2-diacyl-sn-glycerol 3-phosphate) by esterifying an acyl-group to the sn-2 position of the glycerol backbone. PA is then transferred to the inner mitochondrial membrane to continue cardiolipin synthesis. Fourth, magnesium-dependent phosphatidate cytidylyltransferase catalyzes the conversion of PA into CDP-diacylglycerol. Fifth, CDP-diacylglycerol--glycerol-3-phosphate 3-phosphatidyltransferase synthesizes phosphatidylglycerophosphate (PGP). Sixth, phosphatidylglycerophosphatase and protein-tyrosine phosphatase dephosphorylates PGP to form phosphatidylglycerol (PG). Last, cardiolipin synthase catalyzes the synthesis of cardiolipin by transferring a phosphatidyl group from a second CDP-diacylglycerol to PG. It requires a divalent metal cation cofactor.

Reactions among these elements
1. Dihydroxyacetone phosphate + NADH => Glycerol 3-phosphate + NAD; enzyme: Glycerol-3-phosphate dehydrogenase [NAD(+)], cytoplasmic (GPD1)
2. Anteisotridecanoyl-CoA + Glycerol 3-phosphate => Coenzyme A + LysoPA(a-13:0/0:0); enzyme: Glycerol-3-phosphate acyltransferase (GPAM)

Proteins
Glycerol-3-phosphate dehydrogenase [NAD(+)], cytoplasmic (GPD1, P21695); 1-Acyl-sn-glycerol-3-phosphate acyltransferase epsilon (AGPAT5, Q9NUQ2); Phosphatidate cytidylyltransferase 2 (CDS2, O95674); CDP-diacylglycerol--glycerol-3-phosphate 3-phosphatidyltransferase, mitochondrial (PGS1, Q32NB8); Phosphatidylglycerophosphatase and protein-tyrosine phosphatase 1 (PTPMT1, Q8WUK0); Cardiolipin synthase (CRLS1, Q9UJA2); Glycerol-3-phosphate acyltransferase

Genes in the diagram
GPAM

Metabolites
Anteisotridecanoyl-CoA; CDP-DG(i-24:0/a-25:0); Coenzyme A; Cytidine monophosphate; Cytidine triphosphate; Dihydroxyacetone phosphate; Glycerol 3-phosphate; Hydrogen Ion; LysoPA(a-13:0/0:0); NAD; NADH; PG(16:0/16:0); Phosphate; Pyrophosphate; Water

References
PMID 16678169, PMID 21173190, PMID 22409430, PMID 18238778, PMID 16460752, PMID 24549054, PMID 7772607, PMID 14702039, PMID 17974005